One carbon pool by folate in an organism or community that the file does not name
Subsystem of TparvaMuguga (maureencarey/paradigm), a genome-scale metabolic model of an organism or community that the file does not name. It holds 3 reactions and 1 gene.
The model file names no subsystems; reactions are grouped by the subsystem or pathway that their identifiers have in BiGG, VMH, KEGG or MetaCyc, so a group may be only a fragment of its pathway.

1. Folate reductase (FOLR2_1), EC 1.5.1.3
   Folate + H+ + NADPH -> 7,8-Dihydrofolate + NADP+  (cytosol)
   Genes: TP04_0504-t26_1-p1

2. Dihydrofolate reductase (NAD+) (DHFR2i), EC 1.5.1.3
   7,8-Dihydrofolate + H+ + NADH -> NAD+ + 5,6,7,8-Tetrahydrofolate  (cytosol)
   Genes: TP04_0504-t26_1-p1

3. Glycine cleavage complex (GCCb), EC 2.1.2.10
   S Aminomethyldihydrolipoylprotein + 5,6,7,8-Tetrahydrofolate -> Dihydrolipolprotein + 5,10-Methylenetetrahydrofolate + Ammonium  (cytosol)